EMBL GEMs Corynebacterium coyleae DSM 44184: Vitamins and Cofactor Biosynthesis
Organism: Corynebacterium coyleae DSM 44184
4 reactions and 3 genes.
The model file names no subsystems; reactions are grouped by the subsystem or pathway that their identifiers have in BiGG, VMH, KEGG or MetaCyc, so a group may be only a fragment of its pathway.

1. Acyl Carrier Protein Synthase (ACPS), EC 3.6.1.-
   Coenzyme A + H2O => 2 H+ + Pantetheine 4'-phosphate + Adenosine 3',5'-bisphosphate  (cytosol)
   Genes: I6L55_RS05620 [WP_083319452_1]

2. 2C-methyl-D-erythritol 2,4 cyclodiphosphate dehydratase (MECDPDH4)
   2-C-methyl-D-erythritol 2,4-cyclodiphosphate + H+ + Ferredoxin (reduced form 4:2) => 1-hydroxy-2-methyl-2-(E)-butenyl 4-diphosphate + H2O + Ferredoxin (oxidized form 4:2)  (cytosol)
   Genes: ispG [WP_070422393_1]

3. 5,10-methylenetetrahydrofolate reductase (FADH2) (MTHFR), EC 1.7.99.5
   Flavin adenine dinucleotide reduced + H+ + 5,10-Methylenetetrahydrofolate => 5-Methyltetrahydrofolate + Flavin adenine dinucleotide oxidized  (cytosol)

4. Phosphopantothenate-cysteine ligase (PPNCL), EC 6.3.2.5
   D-4'-Phosphopantothenate + CTP + L-Cysteine => N-((R)-4-Phosphopantothenoyl)-L-cysteine + CDP + H+ + Phosphate  (cytosol)
   Genes: coaBC [WP_092102666_1]